A KEGG organism pathway
Organism: Weissella diestrammenae (Prokaryotes > Bacteria > Bacilli > Weissella)
Genes are placed on KEGG's reference pathway by orthology. The organism may not use every step.

[Reactions]
  L-Aspartate => 4-Phospho-L-aspartate. ATP + L-Aspartate <=> ADP + 4-Phospho-L-aspartate (R00480, EC 2.7.2.4). Catalysed by aspartate kinase: H9L19_05810.
  4-Phospho-L-aspartate => L-Aspartate 4-semialdehyde. L-Aspartate 4-semialdehyde + Orthophosphate + NADP+ <=> 4-Phospho-L-aspartate + NADPH + H+ (R02291, EC 1.2.1.11). Catalysed by aspartate-semialdehyde dehydrogenase: H9L19_05845.
  2-Oxoglutarate => Succinyl-CoA. 2-Oxoglutarate + CoA + NAD+ <=> Succinyl-CoA + CO2 + NADH + H+ (R08549, EC 1.2.1.105). Catalysed by dihydrolipoyl dehydrogenase: lpdA (H9L19_00475).
  2-Oxoadipate => Glutaryl-CoA. 2-Oxoadipate + CoA + NAD+ <=> Glutaryl-CoA + CO2 + NADH + H+ (R01933, EC 1.2.1.-). Catalysed by dihydrolipoyl dehydrogenase: lpdA.
  Pyruvate => Acetyl-CoA. Pyruvate + CoA + NAD+ <=> Acetyl-CoA + CO2 + NADH + H+ (R00209, EC 1.2.1.104). Catalysed by pyruvate dehydrogenase E1 component subunit alpha: H9L19_00490; pyruvate dehydrogenase E1 component subunit beta: H9L19_00485; dihydrolipoyl dehydrogenase: lpdA; pyruvate dehydrogenase E2 component (dihydrolipoyllysine-residue acetyltransferase): H9L19_00480.
  3-Methyl-2-oxobutanoic acid => 2-Methylpropanoyl-CoA. 3-Methyl-2-oxobutanoic acid + CoA + NAD+ <=> 2-Methylpropanoyl-CoA + CO2 + NADH + H+ (R01210, EC 1.2.1.25). Catalysed by dihydrolipoyl dehydrogenase: lpdA.
  (S)-3-Methyl-2-oxopentanoic acid => (S)-2-Methylbutanoyl-CoA. (S)-3-Methyl-2-oxopentanoic acid + CoA + NAD+ <=> (S)-2-Methylbutanoyl-CoA + CO2 + NADH + H+ (R03171, EC 1.2.1.25). Catalysed by dihydrolipoyl dehydrogenase: lpdA.
  4-Methyl-2-oxopentanoate => 3-Methylbutanoyl-CoA. 4-Methyl-2-oxopentanoate + CoA + NAD+ <=> 3-Methylbutanoyl-CoA + CO2 + NADH + H+ (R01651, EC 1.2.1.25). Catalysed by dihydrolipoyl dehydrogenase: lpdA.

Name of this pathway: 2-Oxocarboxylic acid metabolism - Weissella diestrammenae
KEGG pathway wdi01210
Class: Pathway map

[Modules complete in this genome]
  Pyruvate oxidation, pyruvate => acetyl-CoA (M00307)
